The Consensus Genome-Scale Metabolic Model of Yeast (hongzhonglu/digital_cell_course): Transport [erm, er]
Organism: Saccharomyces cerevisiae S288C
4 reactions.

reaction | equation | compartment | EC | gene rule | PMID
lignoceric acid transport, ER membrane-ER | lignoceric acid [endoplasmic reticulum membrane] ⇌ lignoceric acid [endoplasmic reticulum] | several | - | - | -
cerotic acid transport, ER membrane-ER | cerotic acid [endoplasmic reticulum membrane] ⇌ cerotic acid [endoplasmic reticulum] | several | - | - | -
ergosterol transport, ER-ER membrane | ergosterol [endoplasmic reticulum] ⇌ ergosterol [endoplasmic reticulum membrane] | several | - | - | -
phosphate transport, ER-ER membrane | phosphate [endoplasmic reticulum] → phosphate [endoplasmic reticulum membrane] | several | - | - | -